AGORA2 Escherichia coli KTE213: Biotin metabolism
Organism: Escherichia coli KTE213
19 reactions and 12 genes.

1. 8-amino-7-oxononanoate synthase (AOXSr), EC 2.3.1.47
   L-alanine + proton + Pimeloyl-CoA <-> 8-Amino-7-oxononanoate + Carbon dioxide + Coenzyme A  (cytosol)

2. adenosylmethionine-8-amino-7-oxononanoate transaminase (AMAOTr), EC 2.6.1.62
   8-Amino-7-oxononanoate + S-Adenosyl-L-methionine <-> S-Adenosyl-4-methylthio-2-oxobutanoate + 7,8-Diaminononanoate  (cytosol)
   Genes: 1181759.3.280.peg

3. dethiobiotin synthase (DBTS), EC 6.3.3.3
   ATP + Carbon dioxide + 7,8-Diaminononanoate -> ADP + Dethiobiotin + 3 proton + hydrogenphosphate  (cytosol)
   Genes: 1181759.3.1151.peg or 1181759.3.284.peg

4. Biotin synthase (BTS4), EC 2.8.1.6
   S-Adenosyl-L-methionine + Dethiobiotin + Sulfur -> Biotin + 5-Deoxyadenosine + proton + L-methionine  (cytosol)
   Genes: 1181759.3.281.peg

5. Biotin-amide amidohydrolase (BAAH)
   Biotin amide + Water <-> Biotin + Ammonium  (cytosol)
   Genes: A171_RS05225 or WP_001309894.1

6. Biotin sulfoxide reductase (BSORx), EC 1.-.-.-
   d-biotin d-sulfoxide + proton + Nicotinamide adenine dinucleotide - reduced -> Biotin + Water + Nicotinamide adenine dinucleotide  (cytosol)
   Genes: A171_RS07515

7. Biotin sulfoxide reductase (BSORy), EC 1.-.-.-
   d-biotin d-sulfoxide + proton + Nicotinamide adenine dinucleotide phosphate - reduced -> Biotin + Water + Nicotinamide adenine dinucleotide phosphate  (cytosol)
   Genes: A171_RS07515

8. biotin-carboxyl-carrier-protein:carbon-dioxide ligase (ADP-forming) (BTNCLi)
   Holocarboxylase (biotin covalent bound to Lys residue of apoC) + ATP + Bicarbonate -> ADP + Carboxybiotin-carboxyl-carrier protein + proton + hydrogenphosphate  (cytosol)
   Genes: (unknown gene and A171_RS08990 and A171_RS08985 and A171_RS05155) or WP_000815530.1

9. Biotinidase (Biotin) (BTND1), EC 3.5.1.12
   Biocytin + Water -> Biotin + L-lysine  (cytosol)
   Genes: WP_001309894.1 or A171_RS05225

10. Malonyl-CoA methyltransferase BioC (MALCOAMT), EC 2.1.1.197
   S-Adenosyl-L-methionine + Malonyl-CoA -> S-Adenosyl-L-homocysteine + Malonyl-CoA methyl ester  (cytosol)

11. Malonyl-CoA condensation catalyzed by FabH (MALCOACD)
   proton + Malonyl-[acyl-carrier protein] + Malonyl-CoA methyl ester -> 3-ketoglutaryl-ACP methyl ester + Carbon dioxide + Coenzyme A  (cytosol)

12. 3-ketoacyl-ACP-reductase (FabG) (3OAACPR1)
   3-ketoglutaryl-ACP methyl ester + proton + Nicotinamide adenine dinucleotide phosphate - reduced -> 3-hydroxyglutaryl-ACP methyl ester + Nicotinamide adenine dinucleotide phosphate  (cytosol)

13. 3-hydroxyacyl-ACP-dehydratase (FabZ) (3HACPR1)
   3-hydroxyglutaryl-ACP methyl ester -> Enoylglutaryl-ACP methyl ester + Water  (cytosol)

14. Enoyl-ACP-reductase (FabI) (EACPR1)
   Enoylglutaryl-ACP methyl ester + proton + Nicotinamide adenine dinucleotide phosphate - reduced -> Glutaryl-ACP methyl ester + Nicotinamide adenine dinucleotide phosphate  (cytosol)

15. Glutaryl-ACP condensation catalyzed by FabB or FabF (GACPCD)
   Glutaryl-ACP methyl ester + proton + Malonyl-[acyl-carrier protein] -> 3-ketopimeloyl-ACP methyl ester + acyl carrier protein + Carbon dioxide  (cytosol)

16. 3-ketoacyl-ACP-reductase (FabG) (3OAACPR2)
   3-ketopimeloyl-ACP methyl ester + proton + Nicotinamide adenine dinucleotide phosphate - reduced -> 3-hydroxypimeloyl-ACP methyl ester + Nicotinamide adenine dinucleotide phosphate  (cytosol)

17. 3-hydroxyacyl-ACP-dehydratase (FabZ) (3HACPR2)
   3-hydroxypimeloyl-ACP methyl ester -> Enoylpimeloyl-ACP methyl ester + Water  (cytosol)

18. Enoyl-ACP-reductase (FabI) (EACPR2)
   Enoylpimeloyl-ACP methyl ester + proton + Nicotinamide adenine dinucleotide phosphate - reduced -> Nicotinamide adenine dinucleotide phosphate + Pimeloyl-ACP methyl ester  (cytosol)

19. Cleavage of ester from pimeloyl-ACP methyl ester (BioH) (PMACPME), EC 3.1.1.85
   Water + Pimeloyl-ACP methyl ester -> proton + methanol + Pimeloyl-ACP  (cytosol)
   Genes: 1181759.3.3187_4.peg